A KEGG organism pathway
Organism: Saccharolobus islandicus Y.G.57.14 (Prokaryotes > Archaea > Thermoproteota > Saccharolobus)
Derived from the reference map by orthology, which does not show that the pathway is active here.

## Genes
- YG5714_1987: RNA polymerase Rpb2 domain 6 [K13798; EC 2.7.7.6]
- YG5714_1988: DNA-directed RNA polymerase subunit A' [K03041; EC 2.7.7.6]
- YG5714_1989: DNA-directed RNA polymerase, subunit A'' [K03042; EC 2.7.7.6]
- YG5714_2174: RNA polymerase insert [K03047; EC 2.7.7.6]
- YG5714_1926: RNA polymerase dimerisation [K03056; EC 2.7.7.6]
- YG5714_1806: DNA-directed RNA polymerase [K03049; EC 2.7.7.6]
- YG5714_1941: DNA-directed RNA polymerase, subunit G (RpoG) [K03052; EC 2.7.7.6]
- YG5714_1986: RNA polymerase Rpb5 [K03053; EC 2.7.7.6]
- YG5714_1308: RNA polymerase Rpb6 [K03055; EC 2.7.7.6]
- YG5714_2178: RNA polymerase, N/8 Kd subunit [K03058; EC 2.7.7.6]
- YG5714_1777: RNA polymerase Rbp10 [K03059; EC 2.7.7.6]
- YG5714_1823: conserved hypothetical protein [K00960; EC 2.7.7.6]

The pathway described above: RNA polymerase - Saccharolobus islandicus Y.G.57.14
KEGG pathway siy03020
Class: Genetic Information Processing > Transcription
